GCF_001421905 (apachecolab/GEM-Generation-Pipeline): Pyrimidine metabolism
Organism: an organism or community that the file does not name
4 reactions and 3 genes.
The model file names no subsystems; reactions are grouped by the subsystem or pathway that their identifiers have in BiGG, VMH, KEGG or MetaCyc, so a group may be only a fragment of its pathway.

1. Beta-ureidopropionase, EC 3.5.1.6
   N-Carbamoyl-beta-alanine + H2O + 2 H+ → Beta-Alanine + CO2 + Ammonium  (cytosol)
   Genes: WP_056137486.1
   Rhea 11184, 11185; KEGG R00905; MetaNetX MNXR96347

2. DCTP deaminase, EC 3.5.4.13
   CTP + H2O + H+ → Ammonium + UTP  (cytosol)
   Genes: WP_026637094.1
   Rhea 30335, 30336; KEGG R00568; MetaNetX MNXR97202

3. ITP:cytidine 5'-phosphotransferase, EC 2.7.1.48
   Cytidine + ITP → CMP + H+ + IDP  (cytosol)
   Genes: WP_056148263.1
   KEGG R00962; MetaNetX MNXR100885

4. Uridine kinase (ITP:Uridine), EC 2.7.1.48
   ITP + Uridine → H+ + IDP + UMP  (cytosol)
   Genes: WP_056148263.1
   KEGG R00970; MetaNetX MNXR105164

Genes: WP_056137486.1, WP_026637094.1, WP_056148263.1